One subsystem of blankName (saracardoso/Metabolic_Models), a genome-scale metabolic model of Homo sapiens: 53 reactions and 68 genes.

1. MAR05407, EC 4.2.1.1
   CO2 + H2O => carbonate  (extracellular)
   Genes: CA12 or CA2 or CA9 or CA14 or CA6 or CA1 or NAE1 or CA3 or CA4 or CA7 or CA5B or CA5A or CA8 or CA13
   Evidence: PMID 10938543, 11493685, 12713833, 12747791, 14640555, 17259996, 17504134, 17826101, 7011879, 7672338 Closed in the default model.

2. MAR05409
   carbonate => H+ + HCO3-  (extracellular) Closed in the default model.

3. MAR03955, EC 4.2.1.1
   CO2 + H2O => H+ + HCO3-  (cytosol)
   Genes: CA12 or CA2 or CA9 or CA14 or CA6 or CA1 or NAE1 or CA3 or CA4 or CA7 or CA5B or CA5A or CA8 or CA13 Closed in the default model.

4. MAR08749
   H+ + HCO3- => carbonate  (cytosol) Closed in the default model.

5. MAR03984, EC 1.11.1.6
   2 H2O2 => 2 H2O + O2  (peroxisome)
   Genes: CAT or ABTB2
   Evidence: PMID 12054464, 1657986

6. MAR04201, EC 1.11.1.6, 1.11.1.7
   H2O2 + methanol => formaldehyde + 2 H2O  (cytosol)
   Genes: PRDX6 or EPX or CAT or PXDN or PXDNL or LPO
   Evidence: PMID 12054464 Closed in the default model.

7. MAR04202, EC 1.1.1.244
   methanol + NAD+ => formaldehyde + H+ + NADH  (cytosol)
   Genes: ADHFE1 or ADH6 or PTGR3 or ADH1A or ADH7 or ADH1B or ADH5 or ADH4 or ADH1C Closed in the default model.

8. MAR05127
   NH4+ <=> H+ + NH3  (cytosol)

9. MAR05128
   NH4+ => H+ + NH3  (extracellular) Closed in the default model.

10. MAR05363, EC 3.6.1.25
   H2O + triphosphate => H+ + Pi + PPi  (cytosol)
   Evidence: PMID 11278456

11. MAR05406, EC 4.2.1.1
   CO2 + H2O => carbonate  (cytosol)
   Genes: CA12 or CA2 or CA9 or CA14 or CA6 or CA1 or NAE1 or CA3 or CA4 or CA7 or CA5B or CA5A or CA8 or CA13
   Evidence: PMID 10938543, 11493685, 12713833, 12747791, 14640555, 17259996, 17504134, 17826101, 7011879, 7672338 Closed in the default model.

12. MAR07794
   H2O + PPi => H+ + 2 Pi  (nucleus)
   Genes: LHPP or PPA2 or PRUNE1 or PPA1 Closed in the default model.

13. MAR08617
   H2O + triphosphate => H+ + Pi + PPi  (mitochondria)

14. MAR08750
   H+ + HCO3- => carbonate  (mitochondria) Closed in the default model.

15. MAR08751, EC 4.2.1.1
   CO2 + H2O => carbonate  (mitochondria)
   Genes: CA5B or CA5A Closed in the default model.

16. MAR08752, EC 1.11.1.7, 1.11.1.8, 1.11.2.2
   H2O2 + methanol => formaldehyde + 2 H2O  (lysosome)
   Genes: MPO or TPO or PRDX6 or EPX or LPO Closed in the default model.

17. Thioredoxin (Ubiquinone 10) Reductase (NADPH), EC 1.8.1.9
   H+ + NADPH + ubiquinone => NADP+ + ubiquinol  (cytosol)
   Genes: TXNRD1
   Evidence: PMID 12435734, 8577704, 8999974

18. Thioredoxin (Ubiquinone 10) Reductase (NADH), EC 1.8.1.9
   H+ + NADH + ubiquinone => NAD+ + ubiquinol  (cytosol)
   Genes: TXNRD1
   Evidence: PMID 12435734, 8577704, 8999974

19. Steroyl Coenzyme A, Hydrogen-Donor:Oxygen Oxidoreductase Polyunsaturated Fatty Acid Biosynthesis, EC 1.14.19.1
   2 ferrocytochrome B5 + 2 H+ + O2 + palmitoyl-CoA => 2 ferricytochrome B5 + 2 H2O + palmitoleoyl-CoA  (cytosol)
   Genes: SCD or SCD5
   Evidence: PMID 15907797, 17530838, 18286258 Closed in the default model.

20. Steroyl Coenzyme A, Hydrogen-Donor:Oxygen Oxidoreductase Polyunsaturated Fatty Acid Biosynthesis, EC 1.14.19.1
   2 ferrocytochrome B5 + 2 H+ + O2 + stearoyl-CoA => 2 ferricytochrome B5 + 2 H2O + oleoyl-CoA  (cytosol)
   Genes: SCD or SCD5
   Evidence: PMID 15907797, 17530838, 18286258 Closed in the default model.

21. 2-Amino-4-Hydroxy-6- (Erythro-1, 2, 3-Trihydroxypropyl) Dihydropteridine Triphosphate Phosphohydrolase (Alkaline Optimum), EC 3.1.3.1
   3 H2O + 6-[(1S,2R)-1,2-dihydroxy-3-triphosphooxypropyl]-7,8-dihydropterin => dihydroneopterin + 2 H+ + 3 Pi  (extracellular)
   Genes: ALPL
   Evidence: PMID 1730777 Closed in the default model.

22. 3, 4-Dihydroxymandelaldehyde:NAD+ Oxidoreductase Tyrosine Metabolism, EC 1.2.1.5
   H2O + NAD+ + 3,4-dihydroxymandelaldehyde => 2 H+ + NADH + 3,4-dihydroxymandelate  (mitochondria)
   Genes: ALDH3B1 or ALDH3A1 or ALDH3B2 or ALDH1A3
   Evidence: PMID 10424772, 11958479, 3466164 Closed in the default model.

23. 3, 4-Dihydroxymandelaldehyde:NADP+ Oxidoreductase Tyrosine Metabolism, EC 1.2.1.5
   H2O + NADP+ + 3,4-dihydroxymandelaldehyde => 2 H+ + NADPH + 3,4-dihydroxymandelate  (mitochondria)
   Genes: ALDH3B1 or ALDH3A1 or ALDH3B2 or ALDH1A3
   Evidence: PMID 11790142, 12604221 Closed in the default model.

24. 3-Methoxy-4-Hydroxyphenylacetaldehyde:NAD+ Oxidoreductase Tyrosine Metabolism, EC 1.2.1.5
   H2O + NAD+ + 3-methoxy-4-hydroxyphenylacetaldehyde => 2 H+ + NADH + homovanillate  (mitochondria)
   Genes: ALDH3B1 or ALDH3A1 or ALDH3B2 or ALDH1A3
   Evidence: PMID 17379813, 18621017 Closed in the default model.

25. 3-Methoxy-4-Hydroxyphenylacetaldehyde:NADP+ Oxidoreductase Tyrosine Metabolism, EC 1.2.1.5
   H2O + NADP+ + 3-methoxy-4-hydroxyphenylacetaldehyde => 2 H+ + NADPH + homovanillate  (mitochondria)
   Genes: ALDH3B1 or ALDH3A1 or ALDH3B2 or ALDH1A3
   Evidence: PMID 1898068 Closed in the default model.

26. 3-Methoxy-4-Hydroxyphenylglycolaldehyde:NAD+ Oxidoreductase Tyrosine Metabolism, EC 1.2.1.5
   H2O + NAD+ + 3-methoxy-4-hydroxyphenylglycolaldehyde => 2 H+ + NADH + vanillylmandelate  (mitochondria)
   Genes: ALDH3B1 or ALDH3A1 or ALDH3B2 or ALDH1A3
   Evidence: PMID 17379813, 18621017 Closed in the default model.

27. 3-Methoxy-4-Hydroxyphenylglycolaldehyde:NADP+ Oxidoreductase Tyrosine Metabolism, EC 1.2.1.5
   H2O + NADP+ + 3-methoxy-4-hydroxyphenylglycolaldehyde => 2 H+ + NADPH + vanillylmandelate  (mitochondria)
   Genes: ALDH3B1 or ALDH3A1 or ALDH3B2 or ALDH1A3
   Evidence: PMID 17379813, 18621017 Closed in the default model.

28. Uroporphyrinogen I Carboxy-Lyase, EC 4.1.1.37
   4 H+ + uroporphyrinogen I <=> 4 CO2 + coproporphyrinogen I  (extracellular)
   Genes: UROD
   Evidence: PMID 17360334

29. Sterol O-Acyltransferase, EC 2.3.1.26
   cholesterol + (2E)-hexadecenoyl-CoA => cholesterol-ester-palmn + CoA  (endoplasmic reticulum)
   Genes: SOAT1 or SOAT2
   Evidence: PMID 2760547, 7822296, 9242919

30. Glycerol-3-Phosphate 1-O-Acyltransferase, EC 2.3.1.15
   sn-glycerol-3-phosphate + (2E)-hexadecenoyl-CoA => 1-acylglycerol-3P-palmn + CoA  (cytosol)
   Genes: GPAT3 or GPAT4
   Evidence: PMID 12573444, 17170135, 17389595 Closed in the default model.

31. D-Galactosyl-N-Acetyl-D-Galactosaminyl- (N-Acetylneuraminyl)-D- Galactosyl-D-Glucosylceramide Galactohydrolase, EC 3.2.1.23
   H2O + GM1 => galactose + GM2  (extracellular)
   Genes: GLB1
   Evidence: PMID 12133002, 4475632, 5810070 Closed in the default model.

32. Acyl-CoA Oxidase, EC 1.3.3.6
   butyryl-CoA + ubiquinone => crotonyl-CoA + ubiquinol  (mitochondria)
   Genes: ACOX3 or ACOX1
   Evidence: PMID 17603022, 1774065, 3597357, 6240978, 7876265 Closed in the default model.

33. Long-Chain-Acyl Coenzyme A Dehydrogenase, EC 2.3.1.86
   gamma-linolenoyl-CoA + 4 H+ + 2 malonyl-CoA + 2 NADPH + 2 O2 => 4 CO2 + 2 CoA + dihomo-gamma-linolenoyl-CoA + 2 H2O + 2 NADP+  (endoplasmic reticulum) Closed in the default model.

34. Dihydrolipoyl Dehydrogenase, EC 1.8.1.4
   H+ + H2O2 + thiocyanate <=> H2O + hypothiocyanite  (extracellular)
   Genes: LPO
   Evidence: PMID 11013238, 9665099

35. RE0936E
   H2O + beta-casomorphin => isoleucine + beta-casomorphin (1-6)  (extracellular)
   Genes: ACE2
   Evidence: PMID 10969042, 11815627 Closed in the default model.

36. RE0937E, EC 3.1.6.2
   H2O + neocasomorphin => isoleucine + neocasomorphin (1-5)  (extracellular)
   Genes: ACE2
   Evidence: PMID 10969042, 11815627 Closed in the default model.

37. RE0938E
   H2O + apelin-13 => phenylalanine + apelin-(1-12)  (extracellular)
   Genes: ACE2
   Evidence: PMID 10969042, 11384769, 11815627 Closed in the default model.

38. Peroxidase, EC 1.11.1.7
   3 H2O2 + 2 Cyanosulfurous Acid Anion => 6 H+ + 2 H2O + 2 sulfite + 2 Cyanate  (extracellular)
   Genes: LPO
   Evidence: PMID 11013238

39. 2',3'-Cyclic-Nucleotide 3'-Phosphodiesterase, EC 3.1.4.37
   H2O + 2,3-cyclic-UMP <=> H+ + 3-UMP  (extracellular)
   Genes: CNP
   Evidence: PMID 12225906

40. Chymase, EC 3.4.21.39
   2 H2O + kinetensin => leucine + phenylalanine + kinetensin 1-7  (extracellular)
   Genes: CMA1
   Evidence: PMID 1800960 Closed in the default model.

41. Carboxypeptidase A, EC 3.4.17.1
   H2O + kinetensin => leucine + kinetensin 1-8  (extracellular)
   Genes: CPA1 or CPA2 or CPA5 or CPA6
   Evidence: PMID 1800960 Closed in the default model.

42. Carboxypeptidase A, EC 3.4.17.1
   H2O + neuromedin N => leucine + neuromedin N(1-4)  (extracellular)
   Genes: CPA1 or CPA2 or CPA5 or CPA6
   Evidence: PMID 1309362 Closed in the default model.

43. Peptidyl-Dipeptidase A, EC 3.4.15.1
   H2O + N-acetyl-seryl-aspartyl-lysyl-proline => N-acetyl-seryl-aspartate + lysyl-proline  (extracellular)
   Genes: ACE2 or ACE
   Evidence: PMID 11244003 Closed in the default model.

44. Peroxidase, EC 1.11.1.7
   chloride + H+ + H2O2 <=> H2O + hypochlorite  (extracellular)
   Genes: LPO
   Evidence: PMID 10753880

45. Peroxidase, EC 1.11.1.7
   H+ + nitrite + hypochlorite <=> H2O + nitryl-chloride  (extracellular)
   Genes: LPO
   Evidence: PMID 9450756

46. Beta-Glucuronidase, EC 3.2.1.31
   H2O + gamma-CEHC-glucuronide <=> H+ + glucuronate + gamma-carboxyethyl-hydroxychroman  (extracellular)
   Genes: KL
   Evidence: PMID 10191290

47. Beta-Glucuronidase, EC 3.2.1.31
   H2O + alpha-CEHC-glucuronide => H+ + glucuronate + 3-carboxy-alpha-chromanol  (extracellular)
   Genes: KL
   Evidence: PMID 10191290, 10690708, 11087858, 11818531 Closed in the default model.

48. P-Cresol Sulfate Formation from P-Cresol
   PAPS + P-Cresol => PAP + P-Cresol Sulfate  (cytosol)
   Genes: SULT1A1
   Evidence: PMID 19667173, 22306194 Closed in the default model.

49. Oxaloacetate Decarboxylase
   H+ + OAA => CO2 + pyruvate  (cytosol) Closed in the default model.

50. Transport of De-Fuc Form of Pa6, Lysosomal
   de-Fuc form of PA6 (wo peptide linkage) [cytosol] <=> de-Fuc form of PA6 (wo peptide linkage) [lysosome]

51. 2-Deoxyuridine 5-Diphosphate:Oxidized-Thioredoxin 2-Oxidoreductase, EC 1.17.4.1
   dADP + H2O + oxidized thioredoxin => ADP + thioredoxin  (mitochondria)
   Genes: (RRM2B and TXN2 and RRM1 and RRM2) or (RRM2B and TXN and RRM1 and RRM2)
   Evidence: PMID 5553404, 5671058

52. NADPH:Oxidized-Thioredoxin Oxidoreductase, EC 1.8.1.9
   NADP+ + thioredoxin => H+ + NADPH + oxidized thioredoxin  (mitochondria)
   Genes: TXNRD2 or TXNRD1
   Evidence: PMID 5553404, 5671058

53. 2-Deoxyuridine 5-Diphosphate:Oxidized-Thioredoxin 2-Oxidoreductase, EC 1.17.4.1
   dGDP + H2O + oxidized thioredoxin => GDP + thioredoxin  (mitochondria)
   Genes: (RRM2B and TXN2 and RRM1 and RRM2) or (RRM2B and TXN and RRM1 and RRM2)
   Evidence: PMID 5553404, 5671058

Genes: CA12, CA2, CA9, CA14, CA6, CA1, NAE1, CA3, CA4, CA7, CA5B, CA5A, CA8, CA13, CAT, ABTB2, PRDX6, EPX, PXDN, PXDNL, LPO, ADHFE1, ADH6, PTGR3, ADH1A, ADH7, ADH1B, ADH5, ADH4, ADH1C, LHPP, PPA2, PRUNE1, PPA1, MPO, TPO, TXNRD1, SCD, SCD5, ALPL, ALDH3B1, ALDH3A1, ALDH3B2, ALDH1A3, UROD, SOAT1, SOAT2, GPAT3, GPAT4, GLB1, RRM2B, TXN2, RRM1, RRM2, TXN, TXNRD2, ACOX3, ACOX1, ACE2, CNP, CMA1, CPA1, CPA2, CPA5, CPA6, ACE, KL, SULT1A1

Subsystem: Miscellaneous